Lipopolysaccharide biosynthesis in Chlamydia trachomatis D/SotonD6
Subsystem of Path2Models BMID000000142357, a genome-scale metabolic model of Chlamydia trachomatis D/SotonD6. It holds 12 reactions and 16 genes.
The model assigns no subsystems; reactions are grouped by the KEGG pathway of their KEGG reaction, so a group may be only a fragment of its pathway. Arrows are two-way because the pipeline did not curate directions.

- (KDO)2-(lauroyl)-lipid IVA + holo-[acyl-carrier protein] <-> a dodecanoyl-[acp] + (KDO)2-lipid IVA in the intracellular. R05146 (EC 2.3.1.-), encoded by SOTOND6_00011 or MetaCyc_GJU4_11_MONOMER.
- H(+) + CMP + (KDO)2-lipid IVA <-> (KDO)-lipid IVA + CMP-3-deoxy-D-manno-octulosonate in the intracellular. CMP-3-deoxy-D-manno-oct-2-ulosonate:(KDO)-lipid IVA 3-deoxy-D-manno-oct-2-ulosonate transferase (EC 2.4.99.13), encoded by SOTOND6_00215 or MetaCyc_GJU4_219_MONOMER.
- H(+) + diphosphate(3-) + CMP-3-deoxy-D-manno-octulosonate <-> CTP(3-) + 3-deoxy-D-manno-octulosonate in the intracellular. CTP:3-deoxy-D-manno-octulosonate cytidylyltransferase (EC 2.7.7.38), encoded by SOTOND6_00187 or MetaCyc_GJU4_191_MONOMER.
- phosphate + 3-deoxy-D-manno-octulosonate <-> 8-phosphonato-3-deoxy-D-manno-oct-2-ulosonate(3-) + H2O in the intracellular. 3-Deoxy-D-manno-octulosonate-8-phosphate 8-phosphohydrolase (EC 3.1.3.45), no gene assigned.
- D-arabinose 5-phosphate + H2O + phosphoenolpyruvate <-> 8-phosphonato-3-deoxy-D-manno-oct-2-ulosonate(3-) + phosphate in the intracellular. phosphoenolpyruvate:D-arabinose-5-phosphate C-(1-carboxyvinyl)transferase (phosphate-hydrolysing, 2-carboxy-2-oxoethyl-forming) (EC 2.5.1.55, 4.1.2.16), encoded by SOTOND6_00694 or MetaCyc_GJU4_691_MONOMER.
- H(+) + (KDO)-lipid IVA + CMP <-> lipid IVA(4-) + CMP-3-deoxy-D-manno-octulosonate in the intracellular. CMP-3-deoxy-D-manno-oct-2-ulosonate:lipid IVA 3-deoxy-D-manno-oct-2-ulosonate transferase (EC 2.4.99.12), encoded by SOTOND6_00215 or MetaCyc_GJU4_219_MONOMER.
- H(+) + lipid IVA(4-) + ADP <-> lipid A disaccharide + ATP in the intracellular. ATP:2,3,2',3'-tetrakis(3-hydroxytetradecanoyl)-D-glucosaminyl-beta-D-1,6-glucosaminyl-alpha-phosphate 4-O'-phosphotransferase (EC 2.7.1.130), encoded by SOTOND6_00421 or MetaCyc_GJU4_424_MONOMER.
- H(+) + lipid A disaccharide + UDP <-> UDP-2,3-bis(3-hydroxytetradecanoyl)-D-glucosamine(2-) + lipid X(2-) in the intracellular. UDP-2,3-bis(3-hydroxytetradecanoyl)glucosamine:2,3-bis-(3-hydroxytetradecanoyl)-alpha-D-glucosaminyl-1-phosphate 2,3-bis(3-hydroxytetradecanoyl)-glucosaminyltransferase (EC 2.4.1.182), encoded by SOTOND6_00430 or MetaCyc_GJU4_433_MONOMER.
- 2 H(+) + lipid X(2-) + UMP(2-) <-> UDP-2,3-bis(3-hydroxytetradecanoyl)-D-glucosamine(2-) + H2O in the intracellular. UDP-2,3-bis[(3R)-3-hydroxymyristoyl]-alpha-D-glucosamine 2,3-bis[(3R)-3-hydroxymyristoyl]-beta-D-glucosaminyl 1-phosphate phosphohydrolase (EC 3.6.1.54), no gene assigned.
- UDP-2,3-bis(3-hydroxytetradecanoyl)-D-glucosamine(2-) + holo-[acyl-carrier protein] <-> (3R)-3-Hydroxytetradecanoyl-[acyl-carrier protein] + UDP-3-O-[(3R)-3-hydroxytetradecanoyl]-D-glucosamine(1-) in the intracellular. (3R)-3-hydroxymyristoyl-[acyl-carrier protein]:UDP-3-O-[(3R)-3-hydroxymyristoyl]-alpha-D-glucosamine N-acetyltransferase (EC 2.3.1.191), encoded by SOTOND6_00252.
- UDP-3-O-[(3R)-3-hydroxytetradecanoyl]-N-acetyl-alpha-D-glucosamine + holo-[acyl-carrier protein] <-> (3R)-3-Hydroxytetradecanoyl-[acyl-carrier protein] + UDP-N-acetyl-alpha-D-glucosamine(2-) in the intracellular. (R)-3-Hydroxytetradecanoly-[acyl-carrier-protein]:UDP-N-acetyl-glucosamine 3-O-(3-hydroxytetradecanoyl)transferase (EC 2.3.1.129), encoded by SOTOND6_00562.
- H2O + UDP-3-O-[(3R)-3-hydroxytetradecanoyl]-N-acetyl-alpha-D-glucosamine <-> UDP-3-O-[(3R)-3-hydroxytetradecanoyl]-D-glucosamine(1-) + acetate in the intracellular. UDP-3-O-[(3R)-3-hydroxymyristoyl]-N-acetylglucosamine amidohydrolase (EC 3.5.1.108), encoded by SOTOND6_00564 or MetaCyc_GJU4_564_MONOMER.

Genes: SOTOND6_00187, MetaCyc_GJU4_191_MONOMER, SOTOND6_00421, MetaCyc_GJU4_424_MONOMER, SOTOND6_00430, MetaCyc_GJU4_433_MONOMER, SOTOND6_00011, MetaCyc_GJU4_11_MONOMER, SOTOND6_00215, MetaCyc_GJU4_219_MONOMER, SOTOND6_00694, MetaCyc_GJU4_691_MONOMER, SOTOND6_00252, SOTOND6_00564, MetaCyc_GJU4_564_MONOMER, SOTOND6_00562